Path2Models BMID000000141086: Glycerolipid metabolism
Organism: Thermoanaerobacter pseudethanolicus (strain ATCC 33223 / 39E)
11 reactions and 17 genes.
The model assigns no subsystems; reactions are grouped by the KEGG pathway of their KEGG reaction, so a group may be only a fragment of its pathway. Arrows are two-way because the pipeline did not curate directions.

- H(+) + ADP + glycerone phosphate ⇌ ATP + glycerone in the intracellular. ATP:glycerone phosphotransferase (EC 2.7.1.29), encoded by Teth39_0542 or Teth39_0543 or MetaCyc_GH4W_563_MONOMER or MetaCyc_GH4W_562_MONOMER.
- H(+) + NADH(2-) + glycerone ⇌ NAD(+) + alditol in the intracellular. glycerol:NAD+ 2-oxidoreductase (EC 1.1.1.1, 1.1.1.14, 1.1.1.287, 1.1.1.6, 1.1.99.22), no gene assigned.
- H(+) + sn-glycerol 3-phosphate(2-) + ADP ⇌ ATP + alditol in the intracellular. ATP:glycerol 3-phosphotransferase (EC 2.7.1.30), encoded by Teth39_0536 or MetaCyc_GH4W_556_MONOMER.
- H2O + sn-glycerol 3-phosphate(2-) ⇌ alditol + phosphate in the intracellular. sn-glycerol-3-phosphate phosphohydrolase (EC 3.1.3.21), encoded by Teth39_0536.
- H2O + a monoacylglycerol ⇌ H(+) + fatty acid anion + alditol in the intracellular. 1-acylglycerol acylhydrolase (EC 3.1.1.23, 3.1.1.79), no gene assigned.
- H2O + a triacylglycerol ⇌ H(+) + 1,2-diacyl-sn-glycerol + fatty acid anion in the intracellular. triacylglycerol acylhydrolase (EC 3.1.1.3, 3.1.1.34, 3.1.1.79), encoded by MetaCyc_GH4W_1275_MONOMER.
- H(+) + a 1,2-diacylglycerol-3-phosphate + ADP ⇌ ATP + 1,2-diacyl-sn-glycerol in the intracellular. ATP:1,2-diacylglycerol 3-phosphotransferase (EC 2.7.1.107), encoded by Teth39_1366 or MetaCyc_GH4W_1404_MONOMER or MetaCyc_GH4W_2344_MONOMER.
- 1,2-diacyl-sn-glycerol + phosphate ⇌ a 1,2-diacylglycerol-3-phosphate + H2O in the intracellular. 1,2-diacyl-sn-glycerol 3-phosphate phosphohydrolase (EC 3.1.3.4, 3.1.3.81), encoded by Teth39_1366.
- a 1,2-diacylglycerol-3-phosphate + CoA ⇌ 1-acyl-sn-glycerol 3-phosphate + acyl-CoA in the intracellular. acyl-CoA:1-acyl-sn-glycerol-3-phosphate 2-O-acyltransferase (EC 2.3.1.51), encoded by Teth39_0470 or Teth39_1168 or MetaCyc_GH4W_1202_MONOMER.
- CoA + 1-acyl-sn-glycerol 3-phosphate ⇌ acyl-CoA + sn-glycerol 3-phosphate(2-) in the intracellular. acyl-CoA:sn-glycerol-3-phosphate 1-O-acyltransferase (EC 2.3.1.15), encoded by Teth39_0840 or Teth39_1291 or MetaCyc_GH4W_1325_MONOMER.
- 3-[alpha-D-galactosyl-(1->6)-beta-D-galactosyl]-1,2-diacyl-sn-glycerol + H2O ⇌ D-galactopyranose + 1,2-diacyl-3-beta-D-galactosyl-sn-glycerol in the intracellular. Digalactosyl-diacylglycerol galactohydrolase (EC 3.2.1.22), encoded by Teth39_0610.

Genes: Teth39_0470, Teth39_1168, MetaCyc_GH4W_1202_MONOMER, Teth39_0840, Teth39_1291, MetaCyc_GH4W_1325_MONOMER, Teth39_0542, Teth39_0543, MetaCyc_GH4W_563_MONOMER, MetaCyc_GH4W_562_MONOMER, Teth39_0536, MetaCyc_GH4W_556_MONOMER, Teth39_0610, Teth39_1366, MetaCyc_GH4W_1404_MONOMER, MetaCyc_GH4W_2344_MONOMER, MetaCyc_GH4W_1275_MONOMER